One subsystem of AGORA2 Streptococcus mutans N3209, a genome-scale metabolic model of Streptococcus mutans N3209, version 2.01: 17 reactions and 19 genes.

1. 5aizc decarboxylase, EC 4.1.1.21
   5-amino-1-(5-phospho-D-ribosyl)imidazole-4-carboxylate + H+ → 5-amino-1-(5-phospho-D-ribosyl)imidazole + CO2  (cytosol)
   Genes: (SMU75_RS03695 and SMU75_RS03700) or SMU75_RS03700 or SMU75_RS03695

2. 5-Hydroxyisourate amidohydrolase
   5-Hydroxyisourate + H2O ⇌ 5-Hydroxy-2-oxo-4-ureido-2,5-dihydro-1H-imidazole-5-carboxylate + H+  (cytosol)
   Genes: SMU75_RS03405 or WP_002271375.1

3. Adenosine Deaminase, EC 3.5.4.4
   Adenosine + H2O + H+ → Inosine + Ammonium  (cytosol)
   Genes: SMU75_RS07560 or WP_002265184.1

4. Purine-Nucleoside Phosphorylase (Inosine), EC 2.4.2.1, 2.4.2.15
   Inosine + phosphate ⇌ Hypoxanthine + alpha-D-Ribose 1-phosphate  (cytosol)
   Genes: (SMU75_RS01725 or SMU75_RS01715) or (WP_002264102.1 or WP_002289755.1 or WP_002263785.1)

5. Purine-Nucleoside Phosphorylase (Deoxyinosine), EC 2.4.2.1, 2.4.2.4
   Deoxyinosine + phosphate ⇌ 2-Deoxy-D-ribose 1-phosphate + Hypoxanthine  (cytosol)
   Genes: (SMU75_RS01715 or SMU75_RS01725) or (WP_002263785.1 or WP_002289755.1 or WP_002264102.1)

6. Purine-Nucleoside Phosphorylase (Deoxyadenosine), EC 2.4.2.1
   2-deoxyadenosine + phosphate ⇌ 2-Deoxy-D-ribose 1-phosphate + Adenine  (cytosol)
   Genes: (SMU75_RS01725 or SMU75_RS01715) or (WP_002289755.1 or WP_002264102.1 or WP_002263785.1)

7. Purine-Nucleoside Phosphorylase (Deoxyguanosine), EC 2.4.2.1, 2.4.2.4
   Deoxyguanosine + phosphate ⇌ 2-Deoxy-D-ribose 1-phosphate + Guanine  (cytosol)
   Genes: (SMU75_RS01725 or SMU75_RS01715) or (WP_002263785.1 or WP_002264102.1 or WP_002289755.1)

8. Guanine Deaminase, EC 3.5.4.3
   Guanine + H2O + H+ → Ammonium + Xanthine  (cytosol)
   Genes: WP_002265184.1 or SMU75_RS07560

9. Xanthine hydrolysis
   H2O + Xanthine ⇌ 5-Ureido-4-imidazole carboxylate + H+  (cytosol)
   Genes: SMU75_RS03425

10. 5-Ureido-4-imidazole carboxylate hydrolase
   5-Ureido-4-imidazole carboxylate + H2O + 2 H+ ⇌ 4-Amino-5-imidazolecarboxylic acid + CO2 + Ammonium  (cytosol)
   Genes: SMU75_RS04235 or WP_002273609.1

11. Xanthine phosphoribosyltransferase, reversible, EC 2.4.2.22, 2.4.2.8
   Diphosphate + Xanthosine 5-phosphate ⇌ 5-Phospho-alpha-D-ribose 1-diphosphate + Xanthine  (cytosol)
   Genes: SMU75_RS08290 or hpt

12. Purine-Nucleoside Phosphorylase (Guanosine), EC 2.4.2.1, 2.4.2.15
   Guanosine + phosphate ⇌ Guanine + alpha-D-Ribose 1-phosphate  (cytosol)
   Genes: (SMU75_RS01715 or SMU75_RS01725) or (WP_002264102.1 or WP_002289755.1 or WP_002263785.1)

13. Purine nucleoside:orthophosphate ribosyltransferase
   Nebularine + phosphate ⇌ Purine + alpha-D-Ribose 1-phosphate  (cytosol)
   Genes: WP_002263785.1 or WP_002289755.1 or WP_002264102.1

14. Urate-3-ribonucleoside:orthophosphate D-ribosyltransferase
   phosphate + Urate-3-ribonucleoside ⇌ alpha-D-Ribose 1-phosphate + Urate  (cytosol)
   Genes: SMU75_RS09020 or WP_002273915.1

15. N-Formiminoglycine hydroxylase
   N-Formimidoylglycine ⇌ 4-Imidazolone + H2O + H+  (cytosol)
   Genes: SMU75_RS03425

16. 5-Nucleotidase (IMP), EC 3.1.3.5, 3.1.3.99
   H2O + IMP → Inosine + phosphate  (cytosol)
   Genes: SMU75_RS03400

17. Ureidoglycine aminohydrolase, EC 3.5.3.26
   H2O + Ureidoglycine ⇌ Ammonium + (-)-Ureidoglycolate  (cytosol)
   Genes: SMU75_RS04235 or WP_002273609.1

Genes: SMU75_RS03695, SMU75_RS03700, SMU75_RS03405, WP_002271375.1, SMU75_RS07560, WP_002265184.1, SMU75_RS03425, SMU75_RS03400, WP_002263785.1, WP_002289755.1, WP_002264102.1, SMU75_RS01725, SMU75_RS01715, SMU75_RS04235, WP_002273609.1, SMU75_RS09020, WP_002273915.1, SMU75_RS08290, hpt

Subsystem: Purine catabolism